Valine, leucine, and isoleucine metabolism in Mediterraneibacter gnavus ATCC 29149
Subsystem of Ruminococcus gnavus ATCC 29149 (cgj-tang/MAMBO_MCMC_run), a genome-scale metabolic model of Mediterraneibacter gnavus ATCC 29149. It holds 19 reactions and 17 genes.
The model file names no subsystems; reactions are grouped by the subsystem or pathway that their identifiers have in BiGG, VMH, KEGG or MetaCyc, so a group may be only a fragment of its pathway.

1. dihydroxy-acid dehydratase (2,3-dihydroxy-3-methylbutanoate) (DHAD1), EC 4.2.1.9
   (R)-2,3-Dihydroxy-3-methylbutanoate -> 3-methyl-2-oxobutanoate + H2O  (cytosol)
   Genes: (411470.6.peg.1709 [g219] and 411470.6.peg.1710 [g220]) or 411470.6.peg.497 [g221]

2. 3-methyl-2-oxobutanoate synthase (3MOBS), EC 2.3.3.13, 4.1.3.12
   3-Carboxy-3-hydroxy-4-methylpentanoate + CoA + H+ <-> 3-methyl-2-oxobutanoate + Acetyl-CoA + H2O  (cytosol)
   Genes: 411470.6.peg.272 [g8]

3. valine transaminase (VALTA), EC 2.6.1.42
   2-Oxoglutarate + L-valine <-> 3-methyl-2-oxobutanoate + L-glutamate(1-)  (cytosol)
   Genes: 411470.6.peg.2940 [g391]

4. isoleucine transaminase (ILETA), EC 2.6.1.42
   2-Oxoglutarate + L-isoleucine <-> 3-methyl-2-oxopentanoate + L-glutamate(1-)  (cytosol)
   Genes: 411470.6.peg.2940 [g391]

5. leucine transaminase (LEUTA), EC 2.6.1.6
   2-Oxoglutarate + L-leucine <-> 4-methyl-2-oxopentanoate + L-glutamate(1-)  (cytosol)
   Genes: 411470.6.peg.2940 [g391]

6. 3-isopropylmalate dehydrogenase (EC 1.1.1.85) (IPMDr)
   3-Carboxy-2-hydroxy-4-methylpentanoate + NAD+ <-> 3-Carboxy-4-methyl-2-oxopentanoate + H+ + NADH  (cytosol)
   Genes: 411470.6.peg.498 [g396]

7. 2-Oxo-4-methyl-3-carboxypentanoate decarboxylation (OMCDC), EC 1.1.1.85
   3-Carboxy-4-methyl-2-oxopentanoate + H+ -> 4-methyl-2-oxopentanoate + CO2  (cytosol)

8. 3-isopropylmalate dehydratase (IPPMIa), EC 4.2.1.33
   3-Carboxy-2-hydroxy-4-methylpentanoate <-> 2-Isopropylmaleate + H2O  (cytosol)
   Genes: 411470.6.peg.2913 [g397] and 411470.6.peg.2914 [g398]

9. 2-isopropylmalate hydratase (IPPMIb), EC 4.2.1.33
   2-Isopropylmaleate + H2O <-> 3-Carboxy-3-hydroxy-4-methylpentanoate  (cytosol)
   Genes: 0000000.0.peg.2913 [g399] and 0000000.0.peg.2914 [g400]

10. ketol-acid reductoisomerase (2,3-dihydroxy-3-methylbutanoate) (KARA1), EC 1.1.1.86
   (R)-2,3-Dihydroxy-3-methylbutanoate + NADP+ <-> (S)-2-Acetolactate + H+ + NADPH  (cytosol)
   Genes: 411470.6.peg.1748 [g401]

11. (S)-2-Acetolactate isomerase (ALACI), EC 5.4.99.3, 1.1.1.86
   (S)-2-Acetolactate <-> 2-Oxo-3-hydroxyisovalerate  (cytosol)
   Genes: 0000000.0.peg.1748 [g3]

12. ketol-acid reductoisomerase (2,3-dihydroxy-3-methylbutanoate) (KARA3), EC 1.1.1.86
   (R)-2,3-Dihydroxy-3-methylbutanoate + NADP+ <-> 2-Oxo-3-hydroxyisovalerate + H+ + NADPH  (cytosol)
   Genes: 411470.6.peg.1748 [g401]

13. L-threonine deaminase (THRD_L), EC 4.3.1.19
   L-threonine -> 2-Oxobutanoate + Ammonium  (cytosol)
   Genes: 411470.6.peg.2507 [g607]

14. (S)-2-Aceto-2-hydroxybutanoate pyruvate-lyase (carboxylating) (ACHBPL), EC 2.2.1.6
   2-Oxobutanoate + Hydroxy ethyl Thiamin diphosphate <-> (S)-2-Aceto-2-hydroxybutanoate + Thiamine diphosphate  (cytosol)
   Genes: (411470.6.peg.1747 [g41] and 411470.6.peg.496 [g42]) or (411470.6.peg.2941 [g43] and 411470.6.peg.2942 [g44])

15. (S)-2-Aceto-2-hydroxybutanoate isomerase (2AHBUTI), EC 1.1.1.86, 5.4.99.3
   (S)-2-Aceto-2-hydroxybutanoate <-> (R)-3-Hydroxy-3-methyl-2-oxopentanoate  (cytosol)
   Genes: 0000000.0.peg.1748 [g3]

16. (R)-2,3-Dihydroxy-3-methylpentanoate:NADP+ oxidoreductase (23DHMPO), EC 1.1.1.86
   (R)-2,3-Dihydroxy-3-methylpentanoate + NADP+ <-> (R)-3-Hydroxy-3-methyl-2-oxopentanoate + H+ + NADPH  (cytosol)
   Genes: 0000000.0.peg.1748 [g3]

17. ketol-acid reductoisomerase (2-Acetolactate) (KARA2), EC 1.1.1.86
   (S)-2-Aceto-2-hydroxybutanoate + H+ + NADPH <-> (R)-2,3-Dihydroxy-3-methylpentanoate + NADP+  (cytosol)
   Genes: 411470.6.peg.1748 [g401]

18. Dihydroxy-acid dehydratase (2,3-dihydroxy-3-methylpentanoate) (DHAD2), EC 4.2.1.9
   (R)-2,3-Dihydroxy-3-methylpentanoate -> 3-methyl-2-oxopentanoate + H2O  (cytosol)
   Genes: (411470.6.peg.1709 [g219] and 411470.6.peg.1710 [g220]) or 411470.6.peg.497 [g221]

19. Lipoamide synthase (LPAMS), EC 1.2.4.1
   S-Acetyldihydrolipoamide + Thiamine diphosphate -> Hydroxy ethyl Thiamin diphosphate + lipoamide  (cytosol)

Genes: 0000000.0.peg.1748, 411470.6.peg.272, 411470.6.peg.1747, 411470.6.peg.496, 411470.6.peg.2941, 411470.6.peg.2942, 411470.6.peg.1709, 411470.6.peg.1710, 411470.6.peg.497, 411470.6.peg.2940, 411470.6.peg.498, 411470.6.peg.2913, 411470.6.peg.2914, 0000000.0.peg.2913, 0000000.0.peg.2914, 411470.6.peg.1748, 411470.6.peg.2507